One subsystem of 525897.5 (emmamglass/ProbioticsAndWomensHealth), a genome-scale metabolic model of Desulfomicrobium baculatum DSM 4028: 7 reactions and 29 genes.
The model file names no subsystems; reactions are grouped by the subsystem or pathway that their identifiers have in BiGG, VMH, KEGG or MetaCyc, so a group may be only a fragment of its pathway.
The model names genes by KEGG entries, such as deo:CAY53_02715. These are probably homologs, not this organism's own genes.

1. ammonia:ferricytochrome-c oxidoreductase, EC 1.7.2.2
   6 Cytochrome c3+ + 2 H2O + NH3 <=> Nitrite + 6 Cytochrome c2+ + 7 H+  (cytosol)
   Genes: deo:CAY53_02715 or prag:EKN56_20175 or dba:Dbac_2096 or dba:Dbac_2097 or dak:DaAHT2_0048

2. Nitrite:ferredoxin oxidoreductase, EC 1.7.7.2
   H2O + Nitrite + 2 Oxidizedferredoxin <=> 3 H+ + Nitrate + 2 Reducedferredoxin  (cytosol)
   Genes: oxy:HCG48_17495

3. reduced ferredoxin:dinitrogen oxidoreductase (ATP-hydrolysing), EC 1.18.6.1
   N2 + 8 Reducedferredoxin + 16 H2O + 16 ATP <=> 2 NH3 + 8 Oxidizedferredoxin + H2 + 16 ADP + 16 Phosphate + 6 H+  (cytosol)
   Genes: dba:Dbac_0837 or clc:Calla_1193 or geo:Geob_2455 or dba:Dbac_0838 or cpas:Clopa_1056 or clj:CLJU_c23530 or mvn:Mevan_0059 or mdv:C5Q96_04625 or dba:Dbac_0834

4. ammonium-hydroxide:NADP+ oxidoreductase, EC 1.7.1.4
   3 NADH + 4 H+ + Nitrite => NH4OH + H2O + 3 NAD  (cytosol)
   Genes: bbag:E1O_19310 or vbs:EGM51_05065

5. ethylnitronate:oxygen 2-oxidoreductase (nitrite-forming), EC 1.13.12.16
   Ethylnitronate + O2 + H+ + FMNH2 <=> H2O + FMN + Acetaldehyde + Nitrite  (cytosol)
   Genes: abut:Ami103574_14870 or dba:Dbac_2248 or bao:BAMF_2926

6. ATP:carbamate phosphotransferase, EC 2.7.2.2
   Carbamate + ATP <=> ADP + Carbamoylphosphate  (cytosol)
   Genes: dba:Dbac_0133 or haxi:HAALTHF_04080n or wij:BWZ20_02265 or dba:Dbac_3211 or dba:Dbac_2177

7. Hydroxylamine Reductase (Nadh), EC 1.7.1.10, 1.7.99.1
   Hydroxylamine + NADH + 2 H+ => H2O + NAD + NH3  (cytosol)
   Genes: dba:Dbac_0596 or dba:Dbac_1919 or dba:Dbac_2941 or dto:TOL2_C09830

Subsystem: Nitrogen metabolism